Path2Models BMID000000141259: Benzoxazinoid biosynthesis
Organism: Alicycliphilus denitrificans (strain DSM 14773 / CIP 107495 / K601)
1 reaction and 4 genes.
The model assigns no subsystems; reactions are grouped by the KEGG pathway of their KEGG reaction, so a group may be only a fragment of its pathway. Arrows are two-way because the pipeline did not curate directions.

reaction | equation | compartment | EC | gene rule | PMID
MNXR5141_i: (1S,2R)-1-C-(indol-3-yl)glycerol 3-phosphate D-glyceraldehyde-3-phosphate-lyase | indole + D-glyceraldehyde 3-phosphate <-> (1S,2R)-1-C-(indol-3-yl)glycerol 3-phosphate(2-) | intracellular | 4.1.2.8, 4.2.1.20 | Alide2_1299 or MetaCyc_GHU6_1311_MONOMER or MetaCyc_GHU6_1312_MONOMER or MetaCyc_GHU6_2911_MONOMER | -